Streptomycin biosynthesis in an organism or community that the file does not name
Subsystem of bin18.mdl (vicru93/Community-scale-metabolic-modelling-in-AD), a genome-scale metabolic model of an organism or community that the file does not name. It holds 6 reactions and 12 genes.
The model file names no subsystems; reactions are grouped by the subsystem or pathway that their identifiers have in BiGG, VMH, KEGG or MetaCyc, so a group may be only a fragment of its pathway.

1. dTTP:alpha-D-glucose-1-phosphate thymidylyltransferase, EC 2.7.7.24
   Glucose-1-phosphate + TTP → PPi + dTDPglucose  (cytosol)
   Genes: bin18.fa_assembly.RAST.CDS.1868 and bin18.fa_assembly.RAST.CDS.1868_mRNA

2. dTDPglucose 4,6-hydro-lyase, EC 4.2.1.46
   dTDPglucose → H2O + dTDP-4-oxo-6-deoxy-D-glucose  (cytosol)
   Genes: bin18.fa_assembly.RAST.CDS.2156_mRNA and bin18.fa_assembly.RAST.CDS.2156

3. dTDP-4-dehydro-6-deoxy-D-glucose 3,5-epimerase, EC 5.1.3.13
   dTDP-4-oxo-6-deoxy-D-glucose ⇌ dTDP-4-oxo-L-rhamnose  (cytosol)
   Genes: bin18.fa_assembly.RAST.CDS.2155 and bin18.fa_assembly.RAST.CDS.2155_mRNA

4. dTDP-6-deoxy-L-mannose:NADP+ 4-oxidoreductase, EC 1.1.1.133
   NADP + dTDP-rhamnose ⇌ NADPH + H+ + dTDP-4-oxo-L-rhamnose  (cytosol)
   Genes: bin18.fa_assembly.RAST.CDS.1588_mRNA and bin18.fa_assembly.RAST.CDS.1588

5. 1D-myo-inositol-3-phosphate lyase (isomerizing), EC 5.5.1.4
   D-glucose-6-phosphate ⇌ Inositol 3-phosphate  (cytosol)
   Genes: bin18.fa_assembly.RAST.CDS.271_mRNA and bin18.fa_assembly.RAST.CDS.271

6. 1D-myo-Inositol 3-phosphate phosphohydrolase, EC 3.1.3.25
   H2O + Inositol 3-phosphate → Phosphate + L-Inositol  (cytosol)
   Genes: bin18.fa_assembly.RAST.CDS.125_mRNA and bin18.fa_assembly.RAST.CDS.125